699037.5.PATRIC.KEGGprot.bhi (csbl/cdifficile_diet_interactions): Aminobenzoate degradation
Organism: an organism or community that the file does not name
5 reactions and 9 genes.
The model file names no subsystems; reactions are grouped by the subsystem or pathway that their identifiers have in BiGG, VMH, KEGG or MetaCyc, so a group may be only a fragment of its pathway.
Gene identifiers with a prefix, such as din:Selin_2041, appear to be sequence matches in KEGG and can belong to other species.

reaction | equation | compartment | EC | gene rule | PMID
4-Hydroxybenzoate Carboxy-Lyase (Phenol-Forming) | 4-Hydroxybenzoate + H+ -> Phenol + CO2 | cytosol | 4.1.1.61 | din:Selin_2041 | -
vanillin:NAD oxidoreductase | Vanillin + H2O + NAD <-> Vanillate + NADH + 2 H+ | cytosol | 1.2.1.67 | phr:C6569_00880 | -
Acylamide aminohydrolase | Benzamide + H2O -> NH3 + Benzoate | cytosol | 3.5.1.4 | fbt:D770_25305 or lagg:B0E33_10030 or vei:Veis_0353 | -
Nitrile aminohydrolase | Cyanobenzene + 2 H2O <-> NH3 + Benzoate | cytosol | 3.5.5.1 | lrs:PX52LOC_04805 or cdf:CD630_28420 | -
3-hydroxy-5-oxohexanoyl-CoA:acetate CoA-transferase | 3-Hydroxy-5-oxohexanoate + Acetyl-CoA <-> 3-Hydroxy-5-oxohexanoyl-CoA + Acetate | cytosol | 2.8.3.-, 2.8.3.8 | cdf:CD630_26780 or cdc:CD196_2518 | -

Genes: din:Selin_2041, phr:C6569_00880, fbt:D770_25305, lagg:B0E33_10030, vei:Veis_0353, lrs:PX52LOC_04805, cdf:CD630_28420, cdf:CD630_26780, cdc:CD196_2518